De Novo Triacylglycerol Biosynthesis TG(22:0/20:2(11Z,14Z)/20:2(11Z,14Z)) (PW143786)

Organism: Mus musculus
Category: Metabolic
Propagated by homology from PW037120

Summary:
A triglyceride (TG, triacylglycerol, TAG, or triacylglyceride) is an ester derived from glycerol and three fatty acids. Triglycerides are the main constituents of body fat in humans and other animals, as well as vegetable fat. They are also present in the blood to enable the bidirectional transference of adipose fat and blood glucose from the liver, and are a major component of human skin oils. (Wikipedia) De novo biosynthesis of triglycerides is also known as the phosphatidic acid pathway, and it is mainly associated with the liver and adipose tissue. All membrane-localized enzymes are coloured dark green in the image. First, dihydroxyacetone phosphate (or glycerone phosphate) from glycolysis is used by the cytosolic enzyme glycerol-3-phosphate dehydrogenase [NAD(+)] to synthesize sn-glycerol 3-phosphate. Second, the mitochondrial outer membrane enzyme glycerol-3-phosphate acyltransferase esterifies an acyl-group to the sn-1 position of sn-glycerol 3-phosphate to form 1-acyl-sn-glycerol 3-phosphate (lysophosphatidic acid or LPA). The next three steps are localized to the endoplasmic reticulum membrane. The enzyme 1-acyl-sn-glycerol-3-phosphate acyltransferase converts LPA into phosphatidic acid (1,2-diacyl-sn-glycerol 3-phosphate) by esterifying an acyl-group to the sn-2 position of the glycerol backbone. Next, magnesium-dependent phosphatidate phosphatase catalyzes the conversion of phosphatidic acid into diacylglycerol. Last, the enzyme diacylglycerol O-acyltransferase synthesizes triacylglycerol from diacylglycerol and a fatty acyl-CoA.

Reactions among these elements:
1. Dihydroxyacetone phosphate + NADH => Glycerol 3-phosphate + NAD; catalysed by Glycerol-3-phosphate dehydrogenase [NAD(+)], cytoplasmic (Gpd1)
2. Docosanoyl-CoA + Glycerol 3-phosphate => Coenzyme A + LysoPA(22:0/0:0); catalysed by Glycerol-3-phosphate acyltransferase (Gpam)
3. LysoPA(22:0/0:0) + Eicosadienoyl-CoA => Coenzyme A + PA(22:0/20:2(11Z,14Z)); catalysed by 1-Acyl-sn-glycerol-3-phosphate acyltransferase
4. PA(22:0/20:2(11Z,14Z)) + Water => DG(22:0/20:2(11Z,14Z)/0:0) + Phosphate; catalysed by Phosphatidate phosphatase
5. DG(22:0/20:2(11Z,14Z)/0:0) + Eicosadienoyl-CoA => TG(22:0/20:2(11Z,14Z)/20:2(11Z,14Z)) + Coenzyme A; catalysed by Diacylglycerol O-acyltransferase

Proteins:
Glycerol-3-phosphate dehydrogenase [NAD(+)], cytoplasmic (Gpd1, P13707); Glycerol-3-phosphate dehydrogenase [NAD(+)], cytoplasmic (Gpd1, Q5DTS5); Glycerol-3-phosphate acyltransferase; 1-acyl-sn-glycerol-3-phosphate acyltransferase

Genes in the diagram:
Gpam, Agpat1, Lpin1, Dgat1

Metabolites:
Coenzyme A; DG(22:0/20:2(11Z,14Z)/0:0); Dihydroxyacetone phosphate; Docosanoyl-CoA; Eicosadienoyl-CoA; Glycerol 3-phosphate; Hydrogen Ion; LysoPA(22:0/0:0); NAD; NADH; PA(22:0/20:2(11Z,14Z)); Phosphate; TG(22:0/20:2(11Z,14Z)/20:2(11Z,14Z)); Water